One subsystem of HOT1A3_Genbank_annotations_parsed_by_Pathway_Tools_nogap_model_SEED_model (wosnat/HOT1A3-model), a genome-scale metabolic model of an organism or community that the file does not name: 54 reactions and 52 genes.
The model file names no subsystems; reactions are grouped by the subsystem or pathway that their identifiers have in BiGG, VMH, KEGG or MetaCyc, so a group may be only a fragment of its pathway.

- H2O + ATP → ADP + Phosphate + H+ in the cytosol_0. ATP phosphohydrolase (protein-secreting) (EC 3.6.1.15, 3.6.1.3, 3.6.1.5), encoded by ACZ81_RS11340 or ACZ81_RS11335.
- ATP + AMP + H+ ⇌ 2 ADP in the cytosol_0. ATP:AMP phosphotransferase (EC 2.7.4.3), encoded by ACZ81_RS12780.
- H2O + AMP ⇌ ribose-5-phosphate + Adenine in the cytosol_0. AMP phosphoribohydrolase (EC 3.2.2.4), encoded by ACZ81_RS04755.
- H2O + IMP ⇌ ribose-5-phosphate + HYXN in the cytosol_0. 5'-Inosinate phosphoribohydrolase (EC 3.2.2.12), encoded by ACZ81_RS04755.
- PRPP + HYXN → PPi + H+ + IMP in the cytosol_0. IMP diphosphate phospho D ribosyltransferase (EC 2.4.2.8), encoded by ACZ81_RS08170.
- GTP + L-Aspartate + IMP → Phosphate + GDP + 2 H+ + Adenylosuccinate in the cytosol_0. IMP:L-aspartate ligase (GDP-forming) (EC 6.3.4.4), encoded by ACZ81_RS02370.
- Adenylosuccinate ⇌ AMP + Fumarate in the cytosol_0. N6 1 2 dicarboxyethylAMP AMP lyase fumarate forming (EC 4.3.2.2), encoded by ACZ81_RS09180.
- SAICAR ⇌ H+ + Fumarate + AICAR in the cytosol_0. 1 5 Phosphoribosyl 5 amino 4 N succinocarboxamide imidazole AMP lyase (EC 4.3.2.2), encoded by ACZ81_RS09180.
- PPi + H+ + AICAR ⇌ PRPP + 5-Amino-4-imidazolecarboxyamide in the cytosol_0. 1 5 Phosphoribosyl 5 amino 4 imidazolecarboxamide pyrophosphate phosphoribosyltransferase (EC 2.4.2.7), encoded by ACZ81_RS12820.
- PRPP + Adenine → PPi + AMP + H+ in the cytosol_0. AMP diphosphate phospho D ribosyltransferase (EC 2.4.2.7, 2.4.2.8), encoded by ACZ81_RS12820.
- H2O + L-Glutamine + PRPP → PPi + L-Glutamate + H+ + 5-Phosphoribosylamine in the cytosol_0. 5 phosphoribosylamine diphosphate phospho alpha D ribosyltransferase glutamate amidating (EC 2.4.2.14), encoded by ACZ81_RS12265.
- ATP + Glycine + 5-Phosphoribosylamine → ADP + Phosphate + H+ + GAR in the cytosol_0. 5-Phospho-D-ribosylamine:glycine ligase (ADP-forming) (EC 6.3.4.13), encoded by ACZ81_RS19210.
- PRPP + Guanine → PPi + H+ + GMP in the cytosol_0. GMP diphosphate 5 phospho alpha D ribosyltransferase (EC 2.4.2.22, 2.4.2.7, 2.4.2.8), encoded by ACZ81_RS08170.
- H2O + GMP → Phosphate + Guanosine in the cytosol_0. Guanosine 5'-monophosphate phosphohydrolase (EC 3.1.3.5), encoded by ACZ81_RS19360.
- Phosphate + Guanosine ⇌ Guanine + Ribose 1-phosphate in the cytosol_0. guanosine phosphate alpha D ribosyltransferase (EC 2.4.2.1, 2.4.2.15), encoded by ACZ81_RS05325.
- H2O + H+ + Guanine → NH3 + XAN in the cytosol_0. Guanine aminohydrolase (EC 3.5.4.3), encoded by ACZ81_RS07780.
- H2O + NAD + HYXN ⇌ NADH + H+ + XAN in the cytosol_0. hypoxanthine NAD plus oxidoreductase (EC 1.17.1.4), encoded by ACZ81_RS07800 or ACZ81_RS07805.
- H2O + NAD + XAN → NADH + H+ + Urate in the cytosol_0. xanthine:NAD+ oxidoreductase (EC 1.1.1.204, 1.17.1.4), encoded by ACZ81_RS07795 or ACZ81_RS07805 or ACZ81_RS07800.
- Phosphate + Xanthosine ⇌ XAN + Ribose 1-phosphate in the cytosol_0. Xanthosine:orthophosphate ribosyltransferase (EC 2.4.2.-, 2.4.2.1), encoded by ACZ81_RS05325.
- Phosphate + Inosine ⇌ HYXN + Ribose 1-phosphate in the cytosol_0. inosine phosphate alpha D ribosyltransferase (EC 2.4.2.1, 2.4.2.15), encoded by ACZ81_RS05325.
- Phosphate + Adenosine ⇌ Adenine + Ribose 1-phosphate in the cytosol_0. Adenosine phosphate alpha D ribosyltransferase (EC 2.4.2.1), encoded by ACZ81_RS05325.
- ATP + H+ + GMP ⇌ ADP + GDP in the cytosol_0. ATP GMP phosphotransferase (EC 2.7.4.8), encoded by ACZ81_RS00535.
- H2O + IMP ⇌ FAICAR in the cytosol_0. IMP 1,2-hydrolase (decyclizing) (EC 2.1.2.3, 3.5.4.10), encoded by ACZ81_RS19200.
- H2O + NAD + IMP ⇌ NADH + H+ + XMP in the cytosol_0. IMP:NAD+ oxidoreductase (EC 1.1.1.205), encoded by ACZ81_RS13430.
- H2O + ATP + L-Glutamine + XMP → PPi + AMP + L-Glutamate + 3 H+ + GMP in the cytosol_0. Xanthosine-5'-phosphate:L-glutamine amido-ligase (AMP-forming) (EC 6.3.5.2), encoded by ACZ81_RS13425.
- ATP + NH3 + XMP → PPi + AMP + 3 H+ + GMP in the cytosol_0. Xanthosine-5'-phosphate:ammonia ligase (AMP-forming) (EC 6.3.4.1, 6.3.5.2), encoded by ACZ81_RS13425.
- H2O + XMP → Phosphate + Xanthosine in the cytosol_0. Xanthosine 5'-phosphate phosphohydrolase (EC 3.1.3.5), encoded by ACZ81_RS19360.
- ⇌. ATP ADP phosphatransferase, encoded by ACZ81_RS13515 or ACZ81_RS10565 or ACZ81_RS02810 or ACZ81_RS13535.
- ATP + GDP ⇌ ADP + GTP in the cytosol_0. ATP GDP phosphotransferase (EC 2.7.4.6), encoded by ACZ81_RS13495.
- H2O + AMP → Phosphate + Adenosine in the cytosol_0. Adenosine 5'-monophosphate phosphohydrolase (EC 3.1.3.5), encoded by ACZ81_RS19360.
- H2O + H+ + Adenosine → NH3 + Inosine in the cytosol_0. Adenosine aminohydrolase (EC 3.5.4.4), encoded by ACZ81_RS14300 or ACZ81_RS07870 or ACZ81_RS15165 or ACZ81_RS07830.
- H2O + AppppA → 2 ADP in the cytosol_0. P1 P4 bis5 adenosyl tetraphosphate nucleotidebisphosphohydrolase (EC 3.6.1.41), encoded by ACZ81_RS03480.
- ATP + dGDP ⇌ ADP + dGTP in the cytosol_0. ATP dGDP phosphotransferase (EC 2.7.4.6), encoded by ACZ81_RS13495.
- H2O + ADPribose → AMP + 2 H+ + ribose-5-phosphate in the cytosol_0. ADPribose ribophosphohydrolase (EC 3.6.1.-, 3.6.1.13, 3.6.1.21), encoded by ACZ81_RS02940.
- ATP + Sulfate → PPi + APS in the cytosol_0. ATP:sulfate adenylyltransferase (EC 2.7.7.4), encoded by ACZ81_RS06095 or ACZ81_RS06080.
- GTP → PPi + H+ + cGMP in the cytosol_0. GTP diphosphate lyase cyclizing 3 5 cyclic GMP forming (EC 4.6.1.1, 4.6.1.2), encoded by ACZ81_RS01835 or ACZ81_RS09175.
- ATP + GTP → AMP + 2 H+ + Guanosine 5'-triphosphate,3'-diphosphate in the cytosol_0. ATP GTP 3 diphosphotransferase (EC 2.7.6.5), encoded by ACZ81_RS00545 or ACZ81_RS03560.
- H2O + Guanosine 5'-triphosphate,3'-diphosphate → Phosphate + H+ + Guanosine 3',5'-bis(diphosphate) in the cytosol_0. Guanosine 3'-diphosphate 5'-triphosphate 5'-phosphohydrolase (EC 3.6.1.11, 3.6.1.40), encoded by ACZ81_RS02275.
- H2O + Guanosine 3',5'-bis(diphosphate) → PPi + GDP in the cytosol_0. guanosine 3 5 bisdiphosphate 3 diphosphohydrolase (EC 3.1.7.2), encoded by ACZ81_RS00545.
- ATP → PPi + H+ + cAMP in the cytosol_0. ATP diphosphate lyase cyclizing 3 5 cyclic AMP forming (EC 4.6.1.1), encoded by ACZ81_RS01835 or ACZ81_RS09175 or ACZ81_RS14140.
- H2O + GTP → Phosphate + GDP + H+ in the cytosol_0. GTP phosphohydrolase (vesicle-releasing) (EC 3.6.1.15, 3.6.1.5, 3.6.5.1), encoded by ACZ81_RS13455 or ACZ81_RS18295 or ACZ81_RS13100.
- H2O + ATP + L-Glutamine + N-Formyl-GAR → ADP + Phosphate + L-Glutamate + H+ + 5'-Phosphoribosylformylglycinamidine in the cytosol_0. 5 Phosphoribosylformylglycinamide L glutamine amido ligase ADP forming (EC 6.3.5.3), encoded by ACZ81_RS04940.
- ATP + 5'-Phosphoribosylformylglycinamidine → ADP + Phosphate + H+ + AIR in the cytosol_0. 2 Formamido N1 5 phosphoribosylacetamidine cyclo ligase ADP forming (EC 6.3.3.1), encoded by ACZ81_RS10820.
- ATP + H2CO3 + AIR → ADP + Phosphate + H+ + 5-phosphoribosyl-5-carboxyaminoimidazole in the cytosol_0. 5 amino 1 5 phospho D ribosylimidazole carbon dioxide ligase ADP forming (EC 6.3.4.18), encoded by ACZ81_RS02315.
- 5-phosphoribosyl-5-carboxyaminoimidazole ⇌ 5'-Phosphoribosyl-4-carboxy-5-aminoimidazole in the cytosol_0. 5-carboxyamino-1-(5-phospho-D-ribosyl)imidazole carboxymutase (EC 5.4.99.18), encoded by ACZ81_RS02310.
- H+ + 5'-Phosphoribosyl-4-carboxy-5-aminoimidazole → CO2 + AIR in the cytosol_0. 1-(5-Phospho-D-ribosyl)-5-amino-4-imidazolecarboxylate carboxy-lyase (EC 4.1.1.21), encoded by ACZ81_RS02310.
- ATP + L-Aspartate + 5'-Phosphoribosyl-4-carboxy-5-aminoimidazole → ADP + Phosphate + H+ + SAICAR in the cytosol_0. 1 5 Phosphoribosyl 5 amino 4 carboxyimidazole L aspartate ligase ADP forming (EC 6.3.2.6), encoded by ACZ81_RS10750.
- H2O + ITP → Phosphate + H+ + IDP in the cytosol_0. ITP phosphohydrolase (EC 3.6.1.-, 3.6.1.15, 3.6.1.5), encoded by ACZ81_RS19355.
- H2O + 5-Hydroxyisourate → H+ + 5-Hydroxy-2-oxo-4-ureido-2,5-dihydro-1H-imidazole-5-carboxylate in the cytosol_0. 5-Hydroxyisourate amidohydrolase (EC 3.5.2.17), encoded by ACZ81_RS07785.
- 5-Hydroxy-2-oxo-4-ureido-2,5-dihydro-1H-imidazole-5-carboxylate → CO2 + (R)-Allantoin in the cytosol_0. rxn04457, encoded by unknown gene.
- 5-Hydroxy-2-oxo-4-ureido-2,5-dihydro-1H-imidazole-5-carboxylate → CO2 + Allantoin in the cytosol_0. 2 oxo 4 hydroxy 4 carboxy 5 ureidoimidazoline decarboxylase (EC 4.1.1.-), encoded by ACZ81_RS07790.
- H2O + H+ + Deoxyadenosine → NH3 + Deoxyinosine in the cytosol_0. Deoxyadenosine aminohydrolase (EC 3.5.4.4), encoded by ACZ81_RS07830 or ACZ81_RS14300 or ACZ81_RS15165 or ACZ81_RS07870.
- H2O + (S)-(+)-allantoin → H+ + Allantoate in the cytosol_0. (S)(+)-Allantoin amidohydrolase (EC 3.5.2.5), encoded by ACZ81_RS07815.
- H2O + 2 H+ + Allantoate → CO2 + NH3 + Ureidoglycine in the cytosol_0. allantoate amidinohydrolase (decarboxylating) (EC 3.5.3.9), encoded by ACZ81_RS07880.

Subsystem: Purine metabolism